Lysine degradation - Pseudomonas syringae pv. syringae B728a
KEGG pathway psb00310
Organism: Pseudomonas syringae pv. syringae B728a (Prokaryotes > Bacteria > other Gammaproteobacteria > Pseudomonas)
Genes are placed on KEGG's reference pathway by orthology. The organism may not use every step.
Class: Metabolism > Amino acid metabolism

## Lysine degradation, bacteria, L-lysine => glutarate => succinate/acetyl-CoA (module M00957, complete in this genome)
(1) L-Lysine => 5-Aminopentanamide. L-Lysine + Oxygen <=> 5-Aminopentanamide + CO2 + H2O (R00449, EC 1.13.12.2). Catalysed by lysine 2-monooxygenase: Psyr_4667.
(2) 5-Aminopentanamide => 5-Aminopentanoate. 5-Aminopentanamide + H2O <=> 5-Aminopentanoate + Ammonia (R02273, EC 3.5.1.30). Catalysed by 5-aminopentanamidase: Psyr_4668.
(3) 5-Aminopentanoate <=> 5-Oxopentanoate. 5-Aminopentanoate + 2-Oxoglutarate <=> 5-Oxopentanoate + L-Glutamate (R02274, EC 2.6.1.48). Catalysed by 4-aminobutyrate aminotransferase / (S)-3-amino-2-methylpropionate transaminase / 5-aminovalerate transaminase: Psyr_0146; 5-aminovalerate/4-aminobutyrate aminotransferase: Psyr_0090.
(4) 5-Oxopentanoate <=> Glutarate. 5-Oxopentanoate + NAD+ + H2O <=> Glutarate + NADH + H+ (R02401, EC 1.2.1.20). Catalysed by succinate-semialdehyde dehydrogenase / glutarate-semialdehyde dehydrogenase: gabD (Psyr_0091), Psyr_0149, Psyr_2413.
(5) Glutarate + 2-Oxoglutarate => (S)-2-Hydroxyglutarate + Succinate. Reaction R12216. No gene is listed for this step.
(6) (S)-2-Hydroxyglutarate => 2-Oxoglutarate. Reaction R12217. No gene is listed for this step.
(7) From the product of step 4: Glutarate => Glutaryl-CoA. Glutarate + Succinyl-CoA <=> Glutaryl-CoA + Succinate (R13035, EC 2.8.3.-). Catalysed by glutaryl-CoA transferase: Psyr_5013.
(8) Glutaryl-CoA => Crotonoyl-CoA. Glutaryl-CoA + Electron-transferring flavoprotein <=> Crotonoyl-CoA + Reduced electron-transferring flavoprotein + CO2 (R02488, EC 1.3.8.6). Catalysed by glutaryl-CoA dehydrogenase: Psyr_5014.
(9) Crotonoyl-CoA => (S)-3-Hydroxybutanoyl-CoA. (S)-3-Hydroxybutanoyl-CoA <=> Crotonoyl-CoA + H2O (R03026, EC 4.2.1.17). Catalysed by enoyl-CoA hydratase: Psyr_3030; 3-hydroxyacyl-CoA dehydrogenase / enoyl-CoA hydratase / 3-hydroxybutyryl-CoA epimerase / enoyl-CoA isomerase: Psyr_3290.
(10) (S)-3-Hydroxybutanoyl-CoA <=> Acetoacetyl-CoA. (S)-3-Hydroxybutanoyl-CoA + NAD+ <=> Acetoacetyl-CoA + NADH + H+ (R01975, EC 1.1.1.35). Catalysed by 3-hydroxyacyl-CoA dehydrogenase / enoyl-CoA hydratase / 3-hydroxybutyryl-CoA epimerase / enoyl-CoA isomerase: Psyr_3290.
(11) Acetoacetyl-CoA => Acetyl-CoA. 2 Acetyl-CoA <=> CoA + Acetoacetyl-CoA (R00238, EC 2.3.1.9). Catalysed by acetyl-CoA C-acetyltransferase: Psyr_0645, Psyr_0824, Psyr_2725, Psyr_3031.

## Lysine degradation, bacteria, L-lysine => D-lysine => succinate (module M00960, partly present)
(1) L-Lysine <=> D-Lysine. Reaction R00460. No gene is listed for this step.
(2) D-Lysine => 6-Amino-2-oxohexanoate. Reaction R13034. No gene is listed for this step.
(3) 6-Amino-2-oxohexanoate => Delta1-Piperideine-2-carboxylate. 6-Amino-2-oxohexanoate <=> Delta1-Piperideine-2-carboxylate + H2O (R04175). Non-enzymatic.
(4) Delta1-Piperideine-2-carboxylate => L-Pipecolate. L-Pipecolate + NADP+ <=> Delta1-Piperideine-2-carboxylate + NADPH + H+ (R02203, EC 1.5.1.21). Catalysed by delta1-piperideine-2-carboxylate reductase: Psyr_2143.
(5) L-Pipecolate => (S)-2,3,4,5-Tetrahydropyridine-2-carboxylate. (S)-2,3,4,5-Tetrahydropyridine-2-carboxylate <=> L-Pipecolate (R08414). Catalysed by L-pipecolate oxidase: Psyr_3513.
(6) (S)-2,3,4,5-Tetrahydropyridine-2-carboxylate => L-2-Aminoadipate 6-semialdehyde. Reaction R02317. No gene is listed for this step.
(7) L-2-Aminoadipate 6-semialdehyde <=> L-2-Aminoadipate (R13037). Catalysed by L-aminoadipate-semialdehyde dehydrogenase: Psyr_3514.
(8) L-2-Aminoadipate <=> 2-Oxoadipate. L-2-Aminoadipate + 2-Oxoglutarate <=> 2-Oxoadipate + L-Glutamate (R01939, EC 2.6.1.39). Catalysed by 2-aminoadipate transaminase: Psyr_3515.
(9) 2-Oxoadipate => (R)-2-Hydroxyglutarate. 2-Oxoadipate + Oxygen <=> (R)-2-Hydroxyglutarate + CO2 (R13011, EC 1.13.11.93). Catalysed by 2-oxoadipate dioxygenase/decarboxylase: Psyr_3516.
(10) (R)-2-Hydroxyglutarate <=> 2-Oxoglutarate (R13036, EC 1.1.-.-). Catalysed by (R)-2-hydroxyglutarate dehydrogenase: Psyr_2533.
(11) 2-Oxoglutarate => Succinate. Reaction R12216. No gene is listed for this step.

## Further reactions
  [Dihydrolipoyllysine-residue succinyltransferase] S-glutaryldihydrolipoyllysine => Glutaryl-CoA. Glutaryl-CoA + Enzyme N6-(dihydrolipoyl)lysine <=> CoA + [Dihydrolipoyllysine-residue succinyltransferase] S-glutaryldihydrolipoyllysine (R02571, EC 2.3.1.61). Catalysed by 2-oxoglutarate dehydrogenase E2 component (dihydrolipoamide succinyltransferase): Psyr_2010.
  Enzyme N6-(dihydrolipoyl)lysine => Enzyme N6-(lipoyl)lysine. Enzyme N6-(dihydrolipoyl)lysine + NAD+ <=> Enzyme N6-(lipoyl)lysine + NADH + H+ (R07618, EC 1.8.1.4). Catalysed by dihydrolipoyl dehydrogenase: Psyr_2011.
  4-Trimethylammoniobutanal => 4-Trimethylammoniobutanoate. 4-Trimethylammoniobutanal + NAD+ + H2O <=> 4-Trimethylammoniobutanoate + NADH + H+ (R03283, EC 1.2.1.3). Catalysed by aldehyde dehydrogenase (NAD+): Psyr_3402, Psyr_3524.

## Modules complete in this genome
  Lysine degradation, bacteria, L-lysine => glutarate => succinate/acetyl-CoA (M00957)
